recon3d_qflux (kemplab/FBA-pipeline): Hyaluronan metabolism
Organism: Homo sapiens
5 reactions and 7 genes.

- H2O + Hyaluronan => D-Glucuronate + Hyaluronan Degradation Product 1 in the lysosome. Beta-Glucuronidase, Lysosomal (EC 3.2.1.31), encoded by (GUSB) or (HYAL3).
- H2O + Hyaluronan Degradation Product 1 => N-Acetyl-D-Glucosamine + Hyaluronan Biosynthesis, Precursor 1 in the lysosome. Beta-N-Acetylhexosaminidase, Lysosomal (EC 3.2.1.52), encoded by (HEXA) or (HEXB).
- 2 H2O + Hyaluronan Biosynthesis, Precursor 1 => N-Acetyl-D-Glucosamine + D-Glucuronate in the lysosome. Beta-Glucuronidase, Lysosomal (EC 3.2.1.31), encoded by GUSB.
- Uridine-5'-Diphosphate-N-Acetyl-Alpha-D-Glucosamine [cytosol] + Uridine-5'-Diphosphate-Glucuronate [cytosol] => 2 H+ [cytosol] + 2 Uridine Diphosphate [cytosol] + Hyaluronan Biosynthesis, Precursor 1 [extracellular space]. Hyaluronan Synthase (EC 2.4.1.212), encoded by (HAS1) or (HAS2) or (HAS3).
- Hyaluronan Biosynthesis, Precursor 1 [extracellular space] + Uridine-5'-Diphosphate-N-Acetyl-Alpha-D-Glucosamine [cytosol] + Uridine-5'-Diphosphate-Glucuronate [cytosol] => 2 H+ [cytosol] + 2 Uridine Diphosphate [cytosol] + Hyaluronan [extracellular space]. Hyaluronan Synthase (EC 2.4.1.212), encoded by (HAS1) or (HAS2) or (HAS3).